# Metabolic pathways - Kytococcus sedentarius (part 5 of 6)
KEGG pathway kse01100
Organism: Kytococcus sedentarius (Prokaryotes > Bacteria > Actinomycetota > Kytococcus)
The steps and any description are KEGG's general ones. This genome's genes are matched to them by orthology.
Only part of this genome's gene assignments is listed here.

Further reactions
Links Ubiquinol and Ubiquinone. 2 Ubiquinol + Oxygen + 4 H+ <=> 2 Ubiquinone + 2 H2O + 4 H+ (R11325, EC 7.1.1.7). Catalysed by cytochrome bd ubiquinol oxidase subunit I: Ksed_01890; cytochrome bd ubiquinol oxidase subunit II: Ksed_01880.
meso-2,6-Diaminoheptanedioate <=> UDP-N-acetylmuramoyl-L-alanyl-gamma-D-glutamyl-meso-2,6-diaminopimelate. ATP + UDP-N-acetylmuramoyl-L-alanyl-D-glutamate + meso-2,6-Diaminoheptanedioate <=> ADP + Orthophosphate + UDP-N-acetylmuramoyl-L-alanyl-gamma-D-glutamyl-meso-2,6-diaminopimelate (R02788, EC 6.3.2.13). Catalysed by UDP-N-acetylmuramoyl-L-alanyl-D-glutamate--2,6-diaminopimelate ligase: Ksed_01510.
UDP-N-acetylmuramoyl-L-alanyl-gamma-D-glutamyl-meso-2,6-diaminopimelate <=> UDP-N-acetylmuramoyl-L-alanyl-D-glutamyl-6-carboxy-L-lysyl-D-alanyl-D-alanine. ATP + UDP-N-acetylmuramoyl-L-alanyl-gamma-D-glutamyl-meso-2,6-diaminopimelate + D-Alanyl-D-alanine <=> ADP + Orthophosphate + UDP-N-acetylmuramoyl-L-alanyl-D-glutamyl-6-carboxy-L-lysyl-D-alanyl-D-alanine (R04617, EC 6.3.2.10). Catalysed by UDP-N-acetylmuramoyl-tripeptide--D-alanyl-D-alanine ligase: Ksed_16610.
UDP-N-acetylmuramoyl-L-alanyl-D-glutamyl-6-carboxy-L-lysyl-D-alanyl-D-alanine <=> Undecaprenyl-diphospho-N-acetylmuramoyl-L-alanyl-D-glutamyl-meso-2,6-diaminopimeloyl-D-alanyl-D-alanine. UDP-N-acetylmuramoyl-L-alanyl-D-glutamyl-6-carboxy-L-lysyl-D-alanyl-D-alanine + di-trans,poly-cis-Undecaprenyl phosphate <=> UMP + Undecaprenyl-diphospho-N-acetylmuramoyl-L-alanyl-D-glutamyl-meso-2,6-diaminopimeloyl-D-alanyl-D-alanine (R05630, EC 2.7.8.13). Catalysed by phospho-N-acetylmuramoyl-pentapeptide-transferase: Ksed_16600.
Undecaprenyl-diphospho-N-acetylmuramoyl-L-alanyl-D-glutamyl-meso-2,6-diaminopimeloyl-D-alanyl-D-alanine <=> Undecaprenyl-diphospho-N-acetylmuramoyl-(N-acetylglucosamine)-L-alanyl-D-glutamyl-meso-2,6-diaminopimeloyl-D-alanyl-D-alanine. Undecaprenyl-diphospho-N-acetylmuramoyl-L-alanyl-D-glutamyl-meso-2,6-diaminopimeloyl-D-alanyl-D-alanine + UDP-N-acetyl-alpha-D-glucosamine <=> Undecaprenyl-diphospho-N-acetylmuramoyl-(N-acetylglucosamine)-L-alanyl-D-glutamyl-meso-2,6-diaminopimeloyl-D-alanyl-D-alanine + UDP (R05032, EC 2.4.1.227). Catalysed by UDP-N-acetylglucosamine--N-acetylmuramyl-(pentapeptide) pyrophosphoryl-undecaprenol N-acetylglucosamine transferase: Ksed_16570, Ksed_26740.
UDP-glucose <=> D-Glucose 1-phosphate. UDP-glucose + H2O <=> UMP + D-Glucose 1-phosphate (R00287, EC 3.6.1.9). Catalysed by nucleoside triphosphate diphosphatase: Ksed_07030.
Sucrose <=> D-Glucose + D-Fructose. Sucrose + H2O <=> D-Fructose + D-Glucose (R00801, EC 3.2.1.20). Catalysed by alpha-glucosidase: Ksed_08990.
alpha,alpha-Trehalose <=> D-Glucose. alpha,alpha-Trehalose + Orthophosphate <=> D-Glucose + beta-D-Glucose 1-phosphate (R02727, EC 2.4.1.64). Catalysed by alpha,alpha-trehalose phosphorylase: Ksed_20570.
UDP-glucose <=> alpha,alpha'-Trehalose 6-phosphate. UDP-glucose + alpha-D-Glucose 6-phosphate <=> UDP + alpha,alpha'-Trehalose 6-phosphate (R02737, EC 2.4.1.15). Catalysed by trehalose 6-phosphate synthase: Ksed_03840.
alpha,alpha'-Trehalose 6-phosphate <=> alpha,alpha-Trehalose. alpha,alpha'-Trehalose 6-phosphate + H2O <=> alpha,alpha-Trehalose + Orthophosphate (R02778, EC 3.1.3.12). Catalysed by trehalose 6-phosphate phosphatase: Ksed_03830.
D-Glucuronolactone <=> D-Glucarate. D-Glucuronolactone + NAD+ + 2 H2O <=> D-Glucarate + NADH + H+ (R02957, EC 1.2.1.3). Catalysed by aldehyde dehydrogenase (NAD+): Ksed_14840.
Indole-3-acetaldehyde <=> Indole-3-acetate. Indole-3-acetaldehyde + NAD+ + H2O <=> Indole-3-acetate + NADH + H+ (R02678, EC 1.2.1.3). Catalysed by aldehyde dehydrogenase (NAD+): Ksed_14840.
Phenylacetyl-CoA <=> Phenylacetic acid. Phenylacetyl-CoA + H2O <=> Phenylacetic acid + CoA (R09840, EC 3.1.2.-). Catalysed by acyl-CoA thioesterase: Ksed_01900.
L-Formylkynurenine <=> Formylanthranilate. L-Formylkynurenine + H2O <=> Formylanthranilate + L-Alanine (R03936, EC 3.7.1.3). Catalysed by kynureninase: Ksed_02180.
Anthranilate <=> L-Kynurenine. L-Kynurenine + H2O <=> Anthranilate + L-Alanine (R00987, EC 3.7.1.3). Catalysed by kynureninase: Ksed_02180.
3-Hydroxyanthranilate <=> Cinnavalininate. 2 3-Hydroxyanthranilate + 4 Oxygen <=> Cinnavalininate + 2 Superoxide + 2 Hydrogen peroxide + 2 H+ (R02670, EC 1.11.1.6). Catalysed by catalase: Ksed_00480, Ksed_09640.
Nicotinate D-ribonucleotide <=> Nicotinate. Nicotinate D-ribonucleotide + Diphosphate + ADP + Orthophosphate <=> Nicotinate + 5-Phospho-alpha-D-ribose 1-diphosphate + ATP + H2O + H+ (R01724, EC 6.3.4.21). Catalysed by nicotinate phosphoribosyltransferase: Ksed_10690.
Nicotinate <=> Nicotinamide. Nicotinamide + H2O <=> Nicotinate + Ammonia (R01268, EC 3.5.1.19). Catalysed by nicotinamidase/pyrazinamidase: Ksed_10680.
Nicotinate D-ribonucleotide <=> Deamino-NAD+. Deamino-NAD+ + H2O <=> AMP + Nicotinate D-ribonucleotide (R03004, EC 3.6.1.22, 3.6.1.9). Catalysed by NAD+ diphosphatase: Ksed_19160; nucleoside triphosphate diphosphatase: Ksed_07030.
Nicotinate D-ribonucleotide <=> Nicotinate D-ribonucleoside. Nicotinate D-ribonucleotide + H2O <=> Nicotinate D-ribonucleoside + Orthophosphate (R03346, EC 3.1.3.5). Catalysed by 5'-nucleotidase: Ksed_07100.
Nicotinate D-ribonucleoside <=> Nicotinate. Nicotinate D-ribonucleoside + Orthophosphate <=> Nicotinate + alpha-D-Ribose 1-phosphate + H+ (R02295, EC 2.4.2.1). Catalysed by purine-nucleoside phosphorylase: Ksed_08170; purine-nucleoside phosphorylase: Ksed_10970.
NAD+ <=> NADP+. ATP + NAD+ <=> ADP + NADP+ (R00104, EC 2.7.1.23). Catalysed by NAD+ kinase: Ksed_12380.
NAD+ <=> Nicotinamide. NAD+ + Histone N6-acetyl-L-lysine + H2O <=> Nicotinamide + Histone-L-lysine + O-Acetyl-ADP-ribose + H+ (R10633, EC 2.3.1.286). Catalysed by NAD-dependent protein deacetylase/lipoamidase: Ksed_05780.
NAD+ <=> Nicotinamide. NAD+ + Protein N6-acetyl-L-lysine + H2O <=> Nicotinamide + Protein lysine + O-Acetyl-ADP-ribose + H+ (R10634, EC 2.3.1.286). Catalysed by NAD-dependent protein deacetylase/lipoamidase: Ksed_05780.
dGDP <=> dGTP. dGTP + Pyruvate <=> dGDP + Phosphoenolpyruvate (R01858, EC 2.7.1.40). Catalysed by pyruvate kinase: Ksed_12930.
dGDP <=> dGMP. ATP + dGMP <=> ADP + dGDP (R02090, EC 2.7.4.8). Catalysed by guanylate kinase: Ksed_12720.
dCDP <=> dCMP. ATP + dCMP <=> ADP + dCDP (R01665, EC 2.7.4.25). Catalysed by CMP/dCMP kinase: Ksed_15180.
4-Methyl-2-oxopentanoate <=> L-Leucine. L-Leucine + H2O + NAD+ <=> 4-Methyl-2-oxopentanoate + Ammonia + NADH + H+ (R01088, EC 1.4.1.9). Catalysed by leucine dehydrogenase: Ksed_04400.
Links Enzyme N6-(lipoyl)lysine + 4-Methyl-2-oxopentanoate and [Dihydrolipoyllysine-residue (2-methylpropanoyl)transferase] S-(3-methylbutanoyl)dihydrolipoyllysine. 4-Methyl-2-oxopentanoate + Enzyme N6-(lipoyl)lysine <=> [Dihydrolipoyllysine-residue (2-methylpropanoyl)transferase] S-(3-methylbutanoyl)dihydrolipoyllysine + CO2 (R01702, EC 1.2.4.4). Catalysed by 2-oxoisovalerate dehydrogenase E1 component subunit alpha: Ksed_02350, Ksed_04540; 2-oxoisovalerate dehydrogenase E1 component subunit beta: Ksed_02360, Ksed_04530.
L-Alanine <=> Pyruvate. L-Alanine + NAD+ + H2O <=> Pyruvate + Ammonia + NADH + H+ (R00396, EC 1.4.1.1). Catalysed by alanine dehydrogenase: Ksed_03060.
L-Alanine <=> D-Alanine (R00401, EC 5.1.1.1). Catalysed by alanine racemase: Ksed_07450.
Formate <=> CO2. Formate + NAD+ <=> H+ + CO2 + NADH (R00519, EC 1.17.1.9). Catalysed by formate dehydrogenase major subunit: Ksed_04190, Ksed_04200; formate dehydrogenase iron-sulfur subunit: Ksed_04210.
L-Citrulline <=> L-Arginine. L-Arginine + H2O <=> L-Citrulline + Ammonia (R00552, EC 3.5.3.6). Catalysed by arginine deiminase: Ksed_06020.
Indole <=> L-Tryptophan. L-Serine + Indole <=> L-Tryptophan + H2O (R00674, EC 4.2.1.20). Catalysed by tryptophan synthase alpha chain: Ksed_12900; tryptophan synthase beta chain: Ksed_12890.
Pyridoxal phosphate <=> Pyridoxamine phosphate. Pyridoxamine phosphate + H2O + Oxygen <=> Pyridoxal phosphate + Ammonia + Hydrogen peroxide (R00277, EC 1.4.3.5). Catalysed by pyridoxamine 5'-phosphate oxidase: Ksed_05820, Ksed_24050.
D-Gluconic acid <=> 6-Phospho-D-gluconate. ATP + D-Gluconic acid <=> ADP + 6-Phospho-D-gluconate (R01737, EC 2.7.1.12). Catalysed by gluconokinase: Ksed_11390.
O-Phospho-L-serine <=> L-Cysteine. O-Phospho-L-serine + Hydrogen sulfide <=> L-Cysteine + Orthophosphate (R07274, EC 2.5.1.47). Catalysed by cysteine synthase: Ksed_26180.
Thymine <=> Thymidine. Thymidine + Orthophosphate <=> Thymine + 2-Deoxy-D-ribose 1-phosphate (R01570, EC 2.4.2.4). Catalysed by thymidine phosphorylase: Ksed_08120.
Thymidine <=> dTMP. ATP + Thymidine <=> ADP + dTMP (R01567, EC 2.7.1.21). Catalysed by thymidine kinase: Ksed_15850.
dTTP <=> dTMP. dTTP + H2O <=> dTMP + Diphosphate (R11323, EC 3.6.1.9, 3.6.1.-). Catalysed by nucleoside triphosphate diphosphatase: Ksed_07030; nucleoside triphosphate pyrophosphatase: Ksed_08240, Ksed_08260.
Thymidine <=> dTMP. dTMP + H2O <=> Thymidine + Orthophosphate (R01569, EC 3.1.3.5). Catalysed by 5'-nucleotidase: Ksed_07100.
Biotin <=> Biotinyl-5'-AMP. ATP + Biotin <=> Diphosphate + Biotinyl-5'-AMP (R01074, EC 6.3.4.15). Catalysed by BirA family transcriptional regulator, biotin operon repressor / biotin---[acetyl-CoA-carboxylase] ligase: Ksed_08350.
Biotinyl-5'-AMP <=> Holo-[carboxylase]. Biotinyl-5'-AMP + Apo-[carboxylase] <=> AMP + Holo-[carboxylase] (R05145, EC 6.3.4.15). Catalysed by BirA family transcriptional regulator, biotin operon repressor / biotin---[acetyl-CoA-carboxylase] ligase: Ksed_08350.
HCO3- <=> CO2. HCO3- + H+ <=> CO2 + H2O (R10092, EC 4.2.1.1). Catalysed by carbonic anhydrase: Ksed_20500.
alpha-Maltose 1-phosphate <=> Amylose. alpha-Maltose 1-phosphate + Amylose(n) <=> Orthophosphate + Amylose(n+2) (R09994, EC 2.4.99.16). Catalysed by starch synthase (maltosyl-transferring): Ksed_09540.
Starch <=> Dextrin. Starch <=> Dextrin + Maltose (R02112, EC 3.2.1.1). Catalysed by maltose alpha-D-glucosyltransferase / alpha-amylase: Ksed_09530.
Maltodextrin <=> Maltose. Maltodextrin + H2O <=> Maltose (R11262, EC 3.2.1.1). Catalysed by maltose alpha-D-glucosyltransferase / alpha-amylase: Ksed_09530.
Maltose <=> D-Glucose. Maltose + H2O <=> 2 D-Glucose (R00028, EC 3.2.1.20). Catalysed by alpha-glucosidase: Ksed_08990.
Maltose <=> alpha,alpha-Trehalose (R01557, EC 5.4.99.16). Catalysed by maltose alpha-D-glucosyltransferase / alpha-amylase: Ksed_09530.
Tetrahydrobiopterin <=> 7,8-Dihydrobiopterin. Tetrahydrobiopterin + NADP+ <=> 7,8-Dihydrobiopterin + NADPH + H+ (R11765, EC 1.5.1.3). Catalysed by dihydrofolate reductase: Ksed_09350.
Ectoine <=> 5-Hydroxyectoine. Ectoine + 2-Oxoglutarate + Oxygen <=> 5-Hydroxyectoine + Succinate + CO2 (R08050, EC 1.14.11.55). Catalysed by ectoine hydroxylase: Ksed_19670.
Reduced FMN <=> FMN. Reduced FMN + NADP+ <=> FMN + NADPH + H+ (R05706, EC 1.5.1.38). Catalysed by FMN reductase: Ksed_19780.
S-(Hydroxymethyl)glutathione <=> S-Formylglutathione. S-(Hydroxymethyl)glutathione + NAD+ <=> S-Formylglutathione + NADH + H+ (R06983, EC 1.1.1.284). Catalysed by S-(hydroxymethyl)glutathione dehydrogenase / alcohol dehydrogenase: Ksed_25570.
D-Galacturonate <=> D-Galactaro-1,5-lactone. D-Galacturonate + NAD+ <=> D-Galactaro-1,5-lactone + NADH + H+ (R10841, EC 1.1.1.203). Catalysed by uronate dehydrogenase: Ksed_02700.
Dopamine <=> 3-Methoxytyramine. S-Adenosyl-L-methionine + Dopamine <=> S-Adenosyl-L-homocysteine + 3-Methoxytyramine (R04301, EC 2.1.1.6). Catalysed by catechol O-methyltransferase: Ksed_01450, Ksed_14350.
Homovanillate <=> 3,4-Dihydroxyphenylacetate. S-Adenosyl-L-methionine + 3,4-Dihydroxyphenylacetate <=> S-Adenosyl-L-homocysteine + Homovanillate (R03304, EC 2.1.1.6). Catalysed by catechol O-methyltransferase: Ksed_01450, Ksed_14350.
5-Oxoproline <=> L-Glutamate. ATP + 5-Oxoproline + 2 H2O <=> ADP + Orthophosphate + L-Glutamate (R00251, EC 3.5.2.9). Catalysed by 5-oxoprolinase (ATP-hydrolysing) subunit A: Ksed_00400.
Propanoate <=> Propanoyl-CoA. ATP + Propanoate + CoA <=> AMP + Diphosphate + Propanoyl-CoA (R00925, EC 6.2.1.1). Catalysed by acetyl-CoA synthetase: Ksed_01080, Ksed_15890.
Propanoate <=> Propanoyl phosphate. ATP + Propanoate <=> ADP + Propanoyl phosphate (R01353, EC 2.7.2.1). Catalysed by acetate kinase: Ksed_11270.
D-Tagatose 6-phosphate <=> D-Tagatose 1,6-bisphosphate. D-Tagatose 6-phosphate + ATP <=> D-Tagatose 1,6-bisphosphate + ADP (R03236, EC 2.7.1.11). Catalysed by ATP-dependent phosphofructokinase / diphosphate-dependent phosphofructokinase: Ksed_08980.
myo-Inositol 4-phosphate <=> myo-Inositol. myo-Inositol 4-phosphate + H2O <=> myo-Inositol + Orthophosphate (R01186, EC 3.1.3.25). Catalysed by myo-inositol-1(or 4)-monophosphatase: Ksed_14480, Ksed_15810.
4-Aminobutyraldehyde <=> 4-Aminobutanoate. 4-Aminobutyraldehyde + NADP+ + H2O <=> 4-Aminobutanoate + NADPH + H+ (R01986, EC 1.2.1.3). Catalysed by aldehyde dehydrogenase (NAD+): Ksed_14840.
4-Aminobutyraldehyde <=> 4-Aminobutanoate. 4-Aminobutyraldehyde + NAD+ + H2O <=> 4-Aminobutanoate + NADH + H+ (R02549, EC 1.2.1.3). Catalysed by aldehyde dehydrogenase (NAD+): Ksed_14840.
L-Adrenaline <=> L-Metanephrine. S-Adenosyl-L-methionine + L-Adrenaline <=> S-Adenosyl-L-homocysteine + L-Metanephrine (R02920, EC 2.1.1.6). Catalysed by catechol O-methyltransferase: Ksed_01450, Ksed_14350.
3,4-Dihydroxymandelaldehyde <=> 3,4-Dihydroxyphenylethyleneglycol. 3,4-Dihydroxyphenylethyleneglycol + NAD+ <=> 3,4-Dihydroxymandelaldehyde + NADH + H+ (R04880, EC 1.1.1.1). Catalysed by alcohol dehydrogenase: Ksed_07750, Ksed_22500; S-(hydroxymethyl)glutathione dehydrogenase / alcohol dehydrogenase: Ksed_25570.
3,4-Dihydroxyphenylethyleneglycol <=> 3-Methoxy-4-hydroxyphenylethyleneglycol. S-Adenosyl-L-methionine + 3,4-Dihydroxyphenylethyleneglycol <=> S-Adenosyl-L-homocysteine + 3-Methoxy-4-hydroxyphenylethyleneglycol (R04881, EC 2.1.1.6). Catalysed by catechol O-methyltransferase: Ksed_01450, Ksed_14350.
3,4-Dihydroxymandelate <=> 3-Methoxy-4-hydroxymandelate. S-Adenosyl-L-methionine + 3,4-Dihydroxymandelate <=> S-Adenosyl-L-homocysteine + 3-Methoxy-4-hydroxymandelate (R04887, EC 2.1.1.6). Catalysed by catechol O-methyltransferase: Ksed_01450, Ksed_14350.
L-Noradrenaline <=> L-Normetanephrine. S-Adenosyl-L-methionine + L-Noradrenaline <=> S-Adenosyl-L-homocysteine + L-Normetanephrine (R02534, EC 2.1.1.6). Catalysed by catechol O-methyltransferase: Ksed_01450, Ksed_14350.
L-Glutamate 5-semialdehyde <=> L-Glutamate. L-Glutamate 5-semialdehyde + NAD+ + H2O <=> L-Glutamate + NADH + H+ (R00245, EC 1.2.1.88). Catalysed by 1-pyrroline-5-carboxylate dehydrogenase: Ksed_08740.
3'-Phosphoadenylyl sulfate <=> Adenylyl sulfate. 3'-Phosphoadenylyl sulfate + H2O <=> Adenylyl sulfate + Orthophosphate (R00508, EC 3.1.3.7). Catalysed by 3'(2'), 5'-bisphosphate nucleotidase: Ksed_18520.
sn-Glycerol 3-phosphate <=> Glycerol. sn-Glycerol 3-phosphate + H2O <=> Glycerol + Orthophosphate (R00841, EC 3.1.3.21). Catalysed by glycerol-1-phosphatase: Ksed_07430.
sn-Glycerol 3-phosphate <=> Glycerone phosphate. sn-Glycerol 3-phosphate + NAD+ <=> Glycerone phosphate + NADH + H+ (R00842, EC 1.1.1.94). Catalysed by glycerol-3-phosphate dehydrogenase (NAD(P)+): Ksed_10760.
sn-Glycerol 3-phosphate <=> Glycerone phosphate. sn-Glycerol 3-phosphate + NADP+ <=> Glycerone phosphate + NADPH + H+ (R00844, EC 1.1.1.94). Catalysed by glycerol-3-phosphate dehydrogenase (NAD(P)+): Ksed_10760.
sn-Glycerol 3-phosphate <=> Glycerol. ATP + Glycerol <=> ADP + sn-Glycerol 3-phosphate (R00847, EC 2.7.1.30). Catalysed by glycerol kinase: Ksed_15590.
N-Acetyl-D-glucosamine 6-phosphate <=> D-Glucosamine 6-phosphate. N-Acetyl-D-glucosamine 6-phosphate + H2O <=> D-Glucosamine 6-phosphate + Acetate (R02059, EC 3.5.1.25). Catalysed by N-acetylglucosamine-6-phosphate deacetylase: Ksed_16890.
CDP-diacylglycerol <=> Phosphatidylglycerophosphate. CDP-diacylglycerol + sn-Glycerol 3-phosphate <=> CMP + Phosphatidylglycerophosphate (R01801, EC 2.7.8.5). Catalysed by CDP-diacylglycerol---glycerol-3-phosphate 3-phosphatidyltransferase: Ksed_17990.
D-Glucose 6-phosphate <=> D-Glucose. ATP + D-Glucose <=> ADP + D-Glucose 6-phosphate (R00299, EC 2.7.1.2). Catalysed by glucokinase: Ksed_16120.
D-Glucose 6-phosphate <=> D-Fructose 6-phosphate (R00771, EC 5.3.1.9). Catalysed by glucose-6-phosphate isomerase: Ksed_13190; glucose/mannose-6-phosphate isomerase: Ksed_08570.
D-Glucose 6-phosphate <=> 1D-myo-Inositol 3-phosphate (R07324, EC 5.5.1.4). Catalysed by myo-inositol-1-phosphate synthase: Ksed_26610.
Cys-Gly <=> Glycine + L-Cysteine. Cys-Gly + H2O <=> L-Cysteine + Glycine (R00899, EC 3.4.11.1, 3.4.11.2). Catalysed by leucyl aminopeptidase: Ksed_16320; aminopeptidase N: Ksed_09020, Ksed_21360, Ksed_24070.
R-S-Cysteinylglycine <=> S-Substituted L-cysteine. R-S-Cysteinylglycine + H2O <=> S-Substituted L-cysteine + Glycine (R04951, EC 3.4.11.1, 3.4.11.2). Catalysed by leucyl aminopeptidase: Ksed_16320; aminopeptidase N: Ksed_09020, Ksed_21360, Ksed_24070.
Glutathione disulfide <=> Glutathione. Hydrogen peroxide + 2 Glutathione <=> Glutathione disulfide + 2 H2O (R00274, EC 1.11.1.9). Catalysed by glutathione peroxidase: Ksed_02660, Ksed_02770.
Peptide <=> L-Proline. Peptide + H2O <=> L-Proline + Peptide (R00135, EC 3.4.11.5). Catalysed by proline iminopeptidase: Ksed_01230.
L-Asparagine <=> L-Aspartate. L-Asparagine + H2O <=> L-Aspartate + Ammonia (R00485, EC 3.5.1.1). Catalysed by L-asparaginase / beta-aspartyl-peptidase: Ksed_01470.
ITP <=> IMP. ITP + H2O <=> IMP + Diphosphate (R00720, EC 3.6.1.66). Catalysed by XTP/dITP diphosphohydrolase: Ksed_09960; nucleoside triphosphate diphosphatase: Ksed_07030.
ITP <=> IDP. ATP + IDP <=> ADP + ITP (R00722, EC 2.7.4.6). Catalysed by nucleoside-diphosphate kinase: Ksed_09190.
Ethanol <=> Acetaldehyde. Ethanol + NAD+ <=> Acetaldehyde + NADH + H+ (R00754, EC 1.1.1.1). Catalysed by alcohol dehydrogenase: Ksed_07750, Ksed_22500; S-(hydroxymethyl)glutathione dehydrogenase / alcohol dehydrogenase: Ksed_25570.
Dolichyl phosphate D-mannose <=> GDP-mannose + Dolichyl phosphate. GDP-mannose + Dolichyl phosphate <=> GDP + Dolichyl phosphate D-mannose (R01009, EC 2.4.1.83). Catalysed by dolichol-phosphate mannosyltransferase: Ksed_14090.
O-Acetyl-L-homoserine <=> L-Homocysteine. O-Acetyl-L-homoserine + Hydrogen sulfide <=> L-Homocysteine + Acetate (R01287, EC 2.5.1.49). Catalysed by O-acetylhomoserine (thiol)-lyase: Ksed_04790.
Cob(I)alamin <=> Cobamide coenzyme. ATP + Cob(I)alamin <=> Triphosphate + Cobamide coenzyme (R01492, EC 2.5.1.17). Catalysed by cob(I)alamin adenosyltransferase: Ksed_18150.
Deoxycytidine <=> dCMP. dCMP + H2O <=> Deoxycytidine + Orthophosphate (R01664, EC 3.1.3.5). Catalysed by 5'-nucleotidase: Ksed_07100.
Pyridoxal <=> Pyridoxamine. Pyridoxamine + H2O + Oxygen <=> Pyridoxal + Ammonia + Hydrogen peroxide (R01710, EC 1.4.3.5). Catalysed by pyridoxamine 5'-phosphate oxidase: Ksed_05820, Ksed_24050.
Pyridoxal <=> Pyridoxine. Pyridoxine + Oxygen <=> Pyridoxal + Hydrogen peroxide (R01711, EC 1.4.3.5). Catalysed by pyridoxamine 5'-phosphate oxidase: Ksed_05820, Ksed_24050.
(R)-S-Lactoylglutathione <=> (R)-Lactate. (R)-S-Lactoylglutathione + H2O <=> Glutathione + (R)-Lactate (R01736, EC 3.1.2.6). Catalysed by hydroxyacylglutathione hydrolase: Ksed_15250, Ksed_21300.
O-Acetyl-L-homoserine <=> L-Homoserine. Acetyl-CoA + L-Homoserine <=> CoA + O-Acetyl-L-homoserine (R01776, EC 2.3.1.31). Catalysed by homoserine O-acetyltransferase/O-succinyltransferase: Ksed_04800.
O-Acetyl-L-homoserine <=> L-Homocysteine. O-Acetyl-L-homoserine + Thiosulfate + Thioredoxin + H+ <=> L-Homocysteine + Sulfite + Thioredoxin disulfide + Acetate (R02026). Catalysed by O-acetylhomoserine (thiol)-lyase: Ksed_04790.
Imidazole-4-acetaldehyde <=> Imidazole-4-acetate. Imidazole-4-acetaldehyde + NAD+ + H2O <=> Imidazole-4-acetate + NADH + H+ (R04065, EC 1.2.1.3). Catalysed by aldehyde dehydrogenase (NAD+): Ksed_14840.
Nicotinamide-beta-riboside <=> Nicotinamide. Nicotinamide-beta-riboside + Orthophosphate <=> Nicotinamide + alpha-D-Ribose 1-phosphate (R02294, EC 2.4.2.1). Catalysed by purine-nucleoside phosphorylase: Ksed_08170; purine-nucleoside phosphorylase: Ksed_10970.
Nicotinamide-beta-riboside <=> Nicotinamide D-ribonucleotide. Nicotinamide D-ribonucleotide + H2O <=> Nicotinamide-beta-riboside + Orthophosphate (R02323, EC 3.1.3.5). Catalysed by 5'-nucleotidase: Ksed_07100.
Nicotinamide D-ribonucleotide <=> NAD+. NAD+ + H2O <=> AMP + Nicotinamide D-ribonucleotide (R00103, EC 3.6.1.22, 3.6.1.9). Catalysed by NAD+ diphosphatase: Ksed_19160; nucleoside triphosphate diphosphatase: Ksed_07030.
Nicotinamide D-ribonucleotide <=> NAD+. ATP + Nicotinamide D-ribonucleotide <=> Diphosphate + NAD+ (R00137, EC 2.7.7.18). Catalysed by nicotinate-nucleotide adenylyltransferase: Ksed_11580.
Nicotinamide D-ribonucleotide <=> Nicotinate D-ribonucleotide. Nicotinamide D-ribonucleotide + H2O <=> Nicotinate D-ribonucleotide + Ammonia (R02322, EC 3.5.1.42). Catalysed by nicotinamide-nucleotide amidase: Ksed_17980.
Deoxycytidine <=> Deoxyuridine. Deoxycytidine + H2O <=> Deoxyuridine + Ammonia (R02485, EC 3.5.4.5). Catalysed by cytidine deaminase: Ksed_07960.
Deoxyuridine <=> dUMP. ATP + Deoxyuridine <=> ADP + dUMP (R02099, EC 2.7.1.21). Catalysed by thymidine kinase: Ksed_15850.
Deoxyuridine <=> dUMP. dUMP + H2O <=> Deoxyuridine + Orthophosphate (R02102, EC 3.1.3.5). Catalysed by 5'-nucleotidase: Ksed_07100.
Deoxyuridine <=> Uracil. Deoxyuridine + Orthophosphate <=> Uracil + 2-Deoxy-D-ribose 1-phosphate (R02484, EC 2.4.2.4, 2.4.2.1). Catalysed by thymidine phosphorylase: Ksed_08120; purine-nucleoside phosphorylase: Ksed_08170; purine-nucleoside phosphorylase: Ksed_10970.
(R)-S-Lactoylglutathione <=> Methylglyoxal. (R)-S-Lactoylglutathione <=> Glutathione + Methylglyoxal (R02530, EC 4.4.1.5). Catalysed by lactoylglutathione lyase: Ksed_20380.
beta-D-Fructose 6-phosphate <=> alpha-D-Glucose 6-phosphate. alpha-D-Glucose 6-phosphate <=> beta-D-Fructose 6-phosphate (R02740, EC 5.3.1.9). Catalysed by glucose-6-phosphate isomerase: Ksed_13190; glucose/mannose-6-phosphate isomerase: Ksed_08570.
2-Deoxy-D-ribose 5-phosphate <=> D-Glyceraldehyde 3-phosphate. 2-Deoxy-D-ribose 5-phosphate <=> D-Glyceraldehyde 3-phosphate + Acetaldehyde (R01066, EC 4.1.2.4). Catalysed by deoxyribose-phosphate aldolase: Ksed_08130.
3-Oxoacyl-[acyl-carrier protein] <=> (3R)-3-Hydroxyacyl-[acyl-carrier protein]. (3R)-3-Hydroxyacyl-[acyl-carrier protein] + NADP+ <=> 3-Oxoacyl-[acyl-carrier protein] + NADPH + H+ (R02767, EC 1.1.1.100). Catalysed by 3-oxoacyl-[acyl-carrier protein] reductase: Ksed_05260, Ksed_13500, Ksed_21240.
UDP-N-acetylmuramoyl-L-alanine <=> UDP-N-acetylmuramoyl-L-alanyl-D-glutamate. ATP + UDP-N-acetylmuramoyl-L-alanine + D-Glutamate <=> ADP + Orthophosphate + UDP-N-acetylmuramoyl-L-alanyl-D-glutamate (R02783, EC 6.3.2.9). Catalysed by UDP-N-acetylmuramoylalanine--D-glutamate ligase: Ksed_16590.
UDP-N-acetylmuramoyl-L-alanyl-gamma-D-glutamyl-L-lysine <=> UDPMurNAc(oyl-L-Ala-D-gamma-Glu-L-Lys-D-Ala-D-Ala). ATP + UDP-N-acetylmuramoyl-L-alanyl-gamma-D-glutamyl-L-lysine + D-Alanyl-D-alanine <=> ADP + Orthophosphate + UDPMurNAc(oyl-L-Ala-D-gamma-Glu-L-Lys-D-Ala-D-Ala) (R04573, EC 6.3.2.10). Catalysed by UDP-N-acetylmuramoyl-tripeptide--D-alanyl-D-alanine ligase: Ksed_16610.
UDPMurNAc(oyl-L-Ala-D-gamma-Glu-L-Lys-D-Ala-D-Ala) <=> MurAc(oyl-L-Ala-D-gamma-Glu-L-Lys-D-Ala-D-Ala)-diphospho-undecaprenol. UDPMurNAc(oyl-L-Ala-D-gamma-Glu-L-Lys-D-Ala-D-Ala) + di-trans,poly-cis-Undecaprenyl phosphate <=> UMP + MurAc(oyl-L-Ala-D-gamma-Glu-L-Lys-D-Ala-D-Ala)-diphospho-undecaprenol (R05629, EC 2.7.8.13). Catalysed by phospho-N-acetylmuramoyl-pentapeptide-transferase: Ksed_16600.
MurAc(oyl-L-Ala-D-gamma-Glu-L-Lys-D-Ala-D-Ala)-diphospho-undecaprenol <=> Undecaprenyl-diphospho-N-acetylmuramoyl-(N-acetylglucosamine)-L-alanyl-gamma-D-glutamyl-L-lysyl-D-alanyl-D-alanine. MurAc(oyl-L-Ala-D-gamma-Glu-L-Lys-D-Ala-D-Ala)-diphospho-undecaprenol + UDP-N-acetyl-alpha-D-glucosamine <=> Undecaprenyl-diphospho-N-acetylmuramoyl-(N-acetylglucosamine)-L-alanyl-gamma-D-glutamyl-L-lysyl-D-alanyl-D-alanine + UDP (R05662, EC 2.4.1.227). Catalysed by UDP-N-acetylglucosamine--N-acetylmuramyl-(pentapeptide) pyrophosphoryl-undecaprenol N-acetylglucosamine transferase: Ksed_16570, Ksed_26740.
XTP <=> Xanthosine 5'-phosphate. XTP + H2O <=> Xanthosine 5'-phosphate + Diphosphate (R02720, EC 3.6.1.66). Catalysed by XTP/dITP diphosphohydrolase: Ksed_09960.
Pantetheine <=> Pantetheine 4'-phosphate. ATP + Pantetheine <=> ADP + Pantetheine 4'-phosphate (R02971, EC 2.7.1.33). Catalysed by type I pantothenate kinase: Ksed_07340.
UDP-N-acetylmuramoyl-L-alanine <=> UDP-N-acetylmuramate. ATP + UDP-N-acetylmuramate + L-Alanine <=> ADP + Orthophosphate + UDP-N-acetylmuramoyl-L-alanine (R03193, EC 6.3.2.8). Catalysed by UDP-N-acetylmuramate--alanine ligase: Ksed_16560.
4-Trimethylammoniobutanal <=> 4-Trimethylammoniobutanoate. 4-Trimethylammoniobutanal + NAD+ + H2O <=> 4-Trimethylammoniobutanoate + NADH + H+ (R03283, EC 1.2.1.3). Catalysed by aldehyde dehydrogenase (NAD+): Ksed_14840.
Carbamate <=> Carbamoyl phosphate. ATP + Carbamate <=> ADP + Carbamoyl phosphate (R01395, EC 6.3.5.5). Catalysed by carbamoyl-phosphate synthase large subunit: Ksed_12690; carbamoyl-phosphate synthase small subunit: Ksed_12680.
D-Allose 6-phosphate <=> D-Allulose 6-phosphate (R09030, EC 5.3.1.6). Catalysed by ribose 5-phosphate isomerase B: Ksed_09040.
L-Selenocysteine <=> L-Alanine + Hydrogen selenide. L-Selenocysteine + Reduced acceptor <=> Hydrogen selenide + L-Alanine + Acceptor (R03599, EC 4.4.1.16). Catalysed by cysteine desulfurase / selenocysteine lyase: Ksed_13380.
Hydrogen selenide <=> Selenophosphoric acid. ATP + Hydrogen selenide + H2O <=> AMP + Selenophosphoric acid + Orthophosphate (R03595, EC 2.7.9.3). Catalysed by selenide, water dikinase: Ksed_04230.
Selenophosphoric acid <=> L-Selenocysteinyl-tRNA(Sec). L-Seryl-tRNA(Sec) + Selenophosphoric acid <=> L-Selenocysteinyl-tRNA(Sec) + Orthophosphate (R08219, EC 2.9.1.1). Catalysed by L-seryl-tRNA(Ser) seleniumtransferase: Ksed_04250.
Phylloquinone <=> Phylloquinol. Phylloquinone + NADH + H+ <=> Phylloquinol + NAD+ (R03816, EC 1.6.5.2). Catalysed by NAD(P)H dehydrogenase (quinone): Ksed_17880.
Glutaminyl-tRNA <=> L-Glutamyl-tRNA(Gln). Glutaminyl-tRNA + L-Glutamate + Orthophosphate + ADP <=> L-Glutamyl-tRNA(Gln) + L-Glutamine + ATP + H2O (R03905, EC 6.3.5.7). Catalysed by aspartyl-tRNA(Asn)/glutamyl-tRNA(Gln) amidotransferase subunit A: Ksed_09820; aspartyl-tRNA(Asn)/glutamyl-tRNA(Gln) amidotransferase subunit B: Ksed_09830; aspartyl-tRNA(Asn)/glutamyl-tRNA(Gln) amidotransferase subunit C: Ksed_09810.
3-Hydroxyisovaleryl-CoA <=> 3-Methylcrotonyl-CoA. 3-Hydroxyisovaleryl-CoA <=> 3-Methylcrotonyl-CoA + H2O (R04137, EC 4.2.1.17). Catalysed by enoyl-CoA hydratase: Ksed_09590, Ksed_19110.
(2S,3S)-3-Hydroxy-2-methylbutanoyl-CoA <=> 2-Methylbut-2-enoyl-CoA. (2S,3S)-3-Hydroxy-2-methylbutanoyl-CoA <=> 2-Methylbut-2-enoyl-CoA + H2O (R04204, EC 4.2.1.17). Catalysed by enoyl-CoA hydratase: Ksed_09590, Ksed_19110.
2-Methylbut-2-enoyl-CoA <=> (S)-2-Methylbutanoyl-CoA. (S)-2-Methylbutanoyl-CoA + Acceptor <=> 2-Methylbut-2-enoyl-CoA + Reduced acceptor (R03172, EC 1.3.8.5). Catalysed by short-chain 2-methylacyl-CoA dehydrogenase: Ksed_08210.
Phenylpropanoate <=> cis-3-(Carboxy-ethyl)-3,5-cyclo-hexadiene-1,2-diol. Phenylpropanoate + Oxygen + NADH + H+ <=> cis-3-(Carboxy-ethyl)-3,5-cyclo-hexadiene-1,2-diol + NAD+ (R06782, EC 1.14.12.19). Catalysed by 3-phenylpropionate/trans-cinnamate dioxygenase ferredoxin component: Ksed_13360.
5-Hydroxyindoleacetaldehyde <=> 5-Hydroxyindoleacetate. 5-Hydroxyindoleacetaldehyde + NAD+ + H2O <=> 5-Hydroxyindoleacetate + H+ + NADH (R04903, EC 1.2.1.3). Catalysed by aldehyde dehydrogenase (NAD+): Ksed_14840.
L-Selenocystathionine <=> Selenohomocysteine. L-Selenocystathionine + H2O <=> Selenohomocysteine + Ammonia + Pyruvate (R04941, EC 4.4.1.13). Catalysed by cysteine-S-conjugate beta-lyase: Ksed_14610.
Selenohomocysteine <=> L-Selenomethionine. Selenohomocysteine + 5-Methyltetrahydropteroyltri-L-glutamate <=> L-Selenomethionine + Tetrahydropteroyltri-L-glutamate (R09365, EC 2.1.1.14). Catalysed by 5-methyltetrahydropteroyltriglutamate--homocysteine methyltransferase: Ksed_04810.
L-Selenomethionine <=> Methaneselenol. L-Selenomethionine + H2O <=> Methaneselenol + Ammonia + 2-Oxobutanoate (R04770, EC 4.4.1.11). Catalysed by methionine-gamma-lyase: Ksed_24950.
L-Selenomethionine <=> Selenomethionyl-tRNA(Met). ATP + L-Selenomethionine + tRNA(Met) <=> AMP + Diphosphate + Selenomethionyl-tRNA(Met) (R04773, EC 6.1.1.10). Catalysed by methionyl-tRNA synthetase: Ksed_03320.
trans-3-Chloroacrylic acid <=> trans-3-Chloroallyl aldehyde. trans-3-Chloroallyl aldehyde + H2O <=> trans-3-Chloroacrylic acid + 2 H+ (R05237, EC 1.2.1.3). Catalysed by aldehyde dehydrogenase (NAD+): Ksed_14840.
trans-3-Chloroallyl aldehyde <=> trans-3-Chloro-2-propene-1-ol. trans-3-Chloro-2-propene-1-ol + NAD+ <=> trans-3-Chloroallyl aldehyde + NADH + H+ (R05233, EC 1.1.1.1). Catalysed by alcohol dehydrogenase: Ksed_07750, Ksed_22500; S-(hydroxymethyl)glutathione dehydrogenase / alcohol dehydrogenase: Ksed_25570.
cis-3-Chloroacrylic acid <=> cis-3-Chloroallyl aldehyde. cis-3-Chloroallyl aldehyde + H2O <=> cis-3-Chloroacrylic acid + 2 H+ (R05238, EC 1.2.1.3). Catalysed by aldehyde dehydrogenase (NAD+): Ksed_14840.
cis-3-Chloroallyl aldehyde <=> cis-3-Chloro-2-propene-1-ol. cis-3-Chloro-2-propene-1-ol + NAD+ <=> cis-3-Chloroallyl aldehyde + NADH + H+ (R05234, EC 1.1.1.1). Catalysed by alcohol dehydrogenase: Ksed_07750, Ksed_22500; S-(hydroxymethyl)glutathione dehydrogenase / alcohol dehydrogenase: Ksed_25570.
Chloroacetic acid <=> Chloroacetaldehyde. Chloroacetaldehyde + NAD+ + H2O <=> Chloroacetic acid + NADH + H+ (R05286, EC 1.2.1.3). Catalysed by aldehyde dehydrogenase (NAD+): Ksed_14840.
(S)-2-Aminobutanoate <=> 2-Oxobutanoate. (S)-2-Aminobutanoate + 2-Oxoglutarate <=> 2-Oxobutanoate + L-Glutamate (R10991, EC 2.6.1.42). Catalysed by branched-chain amino acid aminotransferase: Ksed_09890, Ksed_15470.
gamma-L-Glutamyl-L-2-aminobutyrate <=> Ophthalmate. ATP + gamma-L-Glutamyl-L-2-aminobutyrate + Glycine <=> ADP + Orthophosphate + Ophthalmate (R10994, EC 6.3.2.3). Catalysed by glutathione synthase: Ksed_05120.
Acyl-[acyl-carrier protein] + Malonyl-[acyl-carrier protein] <=> 3-Oxoacyl-[acyl-carrier protein] + CO2 + Acyl-carrier protein (R02768, EC 2.3.1.179). Catalysed by 3-oxoacyl-[acyl-carrier-protein] synthase II: Ksed_12000.

Other genes on the map
Ksed_03450: ketosteroid isomerase-like protein [K01822; EC 5.3.3.1]
Ksed_18260: F-type H+-transporting ATPase subunit a [K02108]
Ksed_18240: F-type H+-transporting ATPase subunit b [K02109]
Ksed_18250: F-type H+-transporting ATPase subunit c [K02110]
Ksed_18220: ATP synthase F1 subcomplex alpha subunit [K02111; EC 7.1.2.2, 7.2.2.1]
Ksed_18200: ATP synthase, F1 beta subunit [K02112; EC 7.1.2.2, 7.2.2.1]
Ksed_18230: F-type H+-transporting ATPase subunit delta [K02113]
Ksed_18170: F-type H+-transporting ATPase subunit epsilon [K02114]
Ksed_18210: F-type H+-transporting ATPase subunit gamma [K02115]
Ksed_16240: cytochrome c oxidase, subunit I [K02274; EC 7.1.1.9]
Ksed_16250: cytochrome c oxidase, subunit II [K02275; EC 7.1.1.9]
Ksed_16180: heme/copper-type cytochrome/quinol oxidase, subunit 3 [K02276; EC 7.1.1.9]
Ksed_16620: cell division protein FtsI/penicillin-binding protein 2 [K03587; EC 3.4.16.4]
Ksed_19040: NADH dehydrogenase, FAD-containing subunit [K03885; EC 1.6.5.9]
Ksed_16190: cytochrome c, mono- and diheme variants family [K03889; EC 7.1.1.8]
